Pentose phosphate pathway in Ligilactobacillus aviarius
Subsystem of Lactobacillus aviarius strain UMNLAv5 (Tjmoutinho/Lactobacillus), a genome-scale metabolic model of Ligilactobacillus aviarius. It holds 9 reactions and 11 genes.
The model file names no subsystems; reactions are grouped by the subsystem or pathway that their identifiers have in BiGG, VMH, KEGG or MetaCyc, so a group may be only a fragment of its pathway.

reaction | equation | compartment | EC | gene rule | PMID
ATP:D-ribose 5-phosphotransferase | ATP + D-Ribose ⇌ ADP + H+ + ribose-5-phosphate | cytosol | 2.7.1.15 | 1606__SBML_DOT2SBML_DOT__peg_._457 or 1606__SBML_DOT2SBML_DOT__peg_._882 | -
ATP:D-ribose-5-phosphate diphosphotransferase | ATP + ribose-5-phosphate ⇌ AMP + H+ + PRPP | cytosol | 2.7.6.1 | 1606__SBML_DOT2SBML_DOT__peg_._601 or 1606__SBML_DOT2SBML_DOT__peg_._830 | -
D-Ribose 1,5-phosphomutase | Ribose 1-phosphate ⇌ ribose-5-phosphate | cytosol | 5.4.2.2, 5.4.2.7 | 1606__SBML_DOT2SBML_DOT__peg_._16 | -
Deoxyribokinase | ADP + H+ + deoxyribose-5-phosphate ⇌ ATP + Thyminose | cytosol | 2.7.1.15 | 1606__SBML_DOT2SBML_DOT__peg_._457 or 1606__SBML_DOT2SBML_DOT__peg_._882 | -
beta-D-Glucose-6-phosphate:NADP+ 1-oxoreductase | NADP + beta-D-Glucose 6-phosphate ⇌ NADPH + H+ + 6-phospho-D-glucono-1-5-lactone | cytosol | 1.1.1.49 | 1606__SBML_DOT2SBML_DOT__peg_._1508 | -
6-Phospho-D-glucono-1,5-lactone lactonohydrolase | H2O + 6-phospho-D-glucono-1-5-lactone → H+ + 6-Phospho-D-gluconate | cytosol | 3.1.1.31 | 1606__SBML_DOT2SBML_DOT__peg_._1543 | -
6-Phospho-D-gluconate:NADP+ 2-oxidoreductase (decarboxylating) | NADP + 6-Phospho-D-gluconate → NADPH + CO2 + D-Ribulose5-phosphate | cytosol | 1.1.1.351, 1.1.1.44 | 1606__SBML_DOT2SBML_DOT__peg_._1365 | -
D-Ribulose-5-phosphate 3-epimerase | D-Ribulose5-phosphate ⇌ D-Xylulose5-phosphate | cytosol | 5.1.3.1 | 1606__SBML_DOT2SBML_DOT__peg_._460 | -
D-Xylulose 5-phosphate D-glyceraldehyde-3-phosphate-lyase (adding phosphate; acetyl-phosphate-forming) | Phosphate + D-Xylulose5-phosphate → H2O + Glyceraldehyde3-phosphate + Acetylphosphate | cytosol | 4.1.2.22, 4.1.2.9 | 1606__SBML_DOT2SBML_DOT__peg_._461 or 1606__SBML_DOT2SBML_DOT__peg_._462 | -

Genes: 1606__SBML_DOT2SBML_DOT__peg_._457, 1606__SBML_DOT2SBML_DOT__peg_._882, 1606__SBML_DOT2SBML_DOT__peg_._460, 1606__SBML_DOT2SBML_DOT__peg_._1543, 1606__SBML_DOT2SBML_DOT__peg_._601, 1606__SBML_DOT2SBML_DOT__peg_._830, 1606__SBML_DOT2SBML_DOT__peg_._1365, 1606__SBML_DOT2SBML_DOT__peg_._461, 1606__SBML_DOT2SBML_DOT__peg_._462, 1606__SBML_DOT2SBML_DOT__peg_._1508, 1606__SBML_DOT2SBML_DOT__peg_._16